One subsystem of 357244.4 (emmamglass/PATHGENN), a genome-scale metabolic model of Orientia tsutsugamushi str. Boryong: 3 reactions and 3 genes.
The model file names no subsystems; reactions are grouped by the subsystem or pathway that their identifiers have in BiGG, VMH, KEGG or MetaCyc, so a group may be only a fragment of its pathway.
The model names genes by KEGG entries, such as ots:OTBS_0842. These are probably homologs, not this organism's own genes.

reaction | equation | compartment | EC | gene rule | PMID
Isocitrate Dehydrogenase (Nadp+) | NADP + Isocitrate => NADPH + CO2 + 2-Oxoglutarate | cytosol | 1.1.1.42 | ots:OTBS_0842 | -
Cytosol Aminopeptidase | R-S-Cysteinylglycine + H2O <=> R-S-Alanine + Glycine | cytosol | 3.4.11.1, 3.4.11.2, 3.4.11.23 | ots:OTBS_1135 or tig:THII_3486 | -
L-cysteinylglycine dipeptidase | Cys-Gly + H2O <=> Glycine + L-Cysteine | cytosol | 3.4.11.1, 3.4.11.2, 3.4.11.23 | ots:OTBS_1135 or tig:THII_3486 | -

Subsystem: Glutathione metabolism